Reactions with no subsystem in an organism or community that the file does not name
Subsystem of cleanWorkspace (franciscozorrilla/Chalmers-iGEM2018), a genome-scale metabolic model of an organism or community that the file does not name. It holds 22 reactions.

- (R)-Methylmalonyl-CoA ⇌ (S)-Methylmalonyl-CoA in the system. methylmalonyl-CoA epimerase, no gene assigned.
- (S)-Methylmalonyl-CoA ⇌ CO2 + Propanoyl-CoA in the system. (S)-2-Methyl-3-oxopropanoyl-CoA carboxy-lyase, no gene assigned.
- ATP + CO2 + Propanoyl-CoA → ADP + Phosphate + (S)-Methylmalonyl-CoA in the system. propionyl-CoAcarboxylase, no gene assigned.
- CoA + Propionyladenylate ⇌ AMP + Propanoyl-CoA in the system. PropionyladenylateCoApropionyltransferase, no gene assigned.
- 2-Oxobutanoate + CoA ⇌ Formate + Propanoyl-CoA in the system. formateacetyltransferase, no gene assigned.
- ATP + Propanoate ⇌ Diphosphate + Propionyladenylate in the system. acetyl-coenzymeAsynthetase, no gene assigned.
- L-Aspartate → L-Alanine + CO2 in the system. L-aspartate 4-carboxy-lyase (EC 4.1.1.12), no gene assigned.
- H2O + N-Acetylmuramoyl-Ala ⇌ L-Alanine + N-Acetyl-D-muramoate in the system. N-Acetylmuramoyl-Ala amidohydrolase (EC 3.5.1.28), no gene assigned.
- 0.000223 10-Formyltetrahydrofolate + 0.5137 L-Alanine + 0.000223 S-Adenosyl-L-methionine + 0.2958 L-Arginine + 0.2411 L-Asparagine + 0.2411 L-Aspartate + 25 ATP + 0.1335 CTP + 0.09158 L-Cysteine + 0.02617 dATP + 0.02702 dCTP + 0.02702 dGTP + 0.02617 dTTP + 0.2632 L-Glutamine + 0.2632 L-Glutamate + 0.6126 Glycine + 0.2151 GTP + 54.462 H2O + 0.09474 L-Histidine + 0.2905 L-Isoleucine + 0.4505 L-Leucine + 0.3432 L-Lysine + 0.1537 L-Methionine + 0.000223 5,10-Methylenetetrahydrofolate + 0.01389 two disacharide linked murein units, pentapeptide crosslinked tetrapeptide (A2pm-D-ala) (middle of chain) + 0.011843 Ammonium + 0.1759 L-Phenylalanine + 0.2211 L-Proline + 0.2158 L-Serine + 0.2537 L-Threonine + 0.05684 L-Tryptophan + 0.1379 L-Tyrosine + 0.1441 UTP + 0.4232 L-Valine → 25 ADP + 25 Phosphate + 0.7739 Diphosphate + biomass B.th in the system. biomass_red, no gene assigned.
- dCMP + H2O ⇌ dUMP + Ammonium in the system. dCMP aminohydrolase, no gene assigned.
- Acetyl-CoA + CO2 + 2 Fdred ⇌ CoA + Pyruvate + 2 Fdox in the system. pyruvate ferredoxin oxidoreductase, no gene assigned.
- ATP + CO2 + Pyruvate ⇌ ADP + Oxaloacetate + Phosphate in the system. pyruvate carboxylase, no gene assigned.
- Fdred → H2 + Fdox in the system. hydrogenase, no gene assigned.
- D-Mannonate + NAD+ ⇌ D-Fructuronate + NADH in the system. D-mannonate oxidoreductase, no gene assigned.
- NAD+ + Dihydrolipoamide ⇌ NADH + Lipoamide in the system. Dihydrolipoamide:NAD+ oxidoreductase (EC 1.8.1.4), no gene assigned.
- FAD + 3alpha,7alpha-Dihydroxy-5beta-cholestanoyl-CoA ⇌ FADH2 + 3alpha,7alpha-Dihydroxy-5beta-cholest-24-enoyl-CoA in the system. rxn03129 (EC 1.3.99.-), no gene assigned.
- FAD + 3alpha,7alpha,12alpha-Trihydroxy-5beta-cholestanoyl-CoA ⇌ FADH2 + 3alpha,7alpha,12alpha-Trihydroxy-5beta-cholest-24-enoyl-CoA in the system. rxn03148 (EC 1.3.99.-), no gene assigned.
- H2O + 3-Ketolactose ⇌ D-Glucose + 3-Keto-beta-D-galactose in the system. 3-Ketolactose galactohydrolase (EC 3.2.1.23), no gene assigned.
- H2O + Neohancoside ⇌ D-Fructose + D-Glucose in the system. alpha-D-Glucoside glucohydrolase (EC 3.2.1.20, 3.2.1.48), no gene assigned.
- H2O + Melibiose ⇌ D-Galactose + D-Glucose in the system. alpha-D-Glucoside glucohydrolase (EC 3.2.1.22), no gene assigned.
- H2O + Lactose ⇌ D-Galactose + D-Glucose in the system. Lactose galactohydrolase (EC 3.2.1.23, 3.2.1.108), no gene assigned.
- ATP ⇌ ADP + Phosphate in the system. NGAM, no gene assigned.